EMBL GEMs Acidipropionibacterium acidipropionici CGMCC 1 2230: Methionine Metabolism
Organism: Acidipropionibacterium acidipropionici CGMCC 1 2230
17 reactions and 13 genes.
The model file names no subsystems; reactions are grouped by the subsystem or pathway that their identifiers have in BiGG, VMH, KEGG or MetaCyc, so a group may be only a fragment of its pathway.

reaction | equation | compartment | EC | gene rule | PMID
HSERTA: Homoserine O trans acetylase | Acetyl-CoA + L-Homoserine ⇌ Coenzyme A + O Acetyl L homoserine | cytosol | 2.3.1.31 | metW [WP_015070410_1] and metX [WP_036938349_1] | -
METB1: Metb1 | L-Cysteine + O Acetyl L homoserine → Acetate + L-Cystathionine + H+ | cytosol | 2.5.1.48 | - | -
CYSTL: Cystathionine b-lyase | L-Cystathionine + H2O → L-Homocysteine + Ammonium + Pyruvate | cytosol | 4.4.1.8 | ASQ49_RS06940 [WP_015071703_1] | -
HCYSMT: Homocysteine S-methyltransferase | S-Adenosyl-L-methionine + L-Homocysteine → S-Adenosyl-L-homocysteine + H+ + L-Methionine | cytosol | 2.1.1.10 | mmuM [WP_015071585_1] or ASQ49_RS08095 [WP_028700739_1] | -
AHCYSNS: S-adenosylhomocysteine nucleosidase | S-Adenosyl-L-homocysteine + H2O → Adenine + S-Ribosyl-L-homocysteine | cytosol | 3.2.2.9 | WP_036938490.1 | -
RHCCE: S-ribosylhomocysteine cleavage enzyme | S-Ribosyl-L-homocysteine → 4,5-dihydroxy-2,3-pentanedione + L-Homocysteine | cytosol | 4.4.1.21 | WP_015069650.1 | -
DHPTDCs: 4,5-dihydroxy-2,3-pentanedione cyclization (spontaneous) | 4,5-dihydroxy-2,3-pentanedione → H2O + 4-hydroxy-5-methyl-3(2H)-furanone | cytosol | - | none (spontaneous) | -
HCYSMT2: Homocysteine Methyltransferase | L-Homocysteine + S-Methyl-L-methionine → H+ + 2 L-Methionine | cytosol | 2.1.1.10 | mmuM [WP_015071585_1] | -
METAT: Methionine adenosyltransferase | ATP + H2O + L-Methionine → S-Adenosyl-L-methionine + Phosphate + Diphosphate | cytosol | 2.5.1.6 | metK [WP_015070474_1] | -
CYTOM: Cytosine 5 methyltransferase | S-Adenosyl-L-methionine + Cytosine ⇌ S-Adenosyl-L-homocysteine + H+ + 5-Methylcytosine | cytosol | 2.1.1.37 | - | -
METOX1s: Methionine oxidation (spontaneous) | Hydrogen peroxide + L-Methionine → H2O + L-Methionine Sulfoxide | cytosol | - | none (spontaneous) | -
METSOXR1: L-methionine-S-oxide reductase | L-Methionine Sulfoxide + Reduced thioredoxin → H2O + L-Methionine + Oxidized thioredoxin | cytosol | 1.8.4.14 | (trxA [WP_028700505_1] and msrA [WP_028701444_1]) or (msrA [WP_028701444_1] and trxA [WP_036935849_1]) | -
METOX2s: Methionine oxidation 2 (spontaneous) | Hydrogen peroxide + L-Methionine → H2O + L-methionine-R-sulfoxide | cytosol | - | none (spontaneous) | -
METSOXR2: L-methionine-R-sulfoxide reductase | L-methionine-R-sulfoxide + Reduced thioredoxin → H2O + L-Methionine + Oxidized thioredoxin | cytosol | 1.8.4.14 | msrB [WP_015070355_1] | -
METS: Methionine synthase | 5-Methyltetrahydrofolate + L-Homocysteine → H+ + L-Methionine + 5,6,7,8-Tetrahydrofolate | cytosol | 2.1.1.13 | metH [WP_028700989_1] | -
HSST: Homoserine O-succinyltransferase | L-Homoserine + Succinyl-CoA → Coenzyme A + O-Succinyl-L-homoserine | cytosol | 2.3.1.46 | - | -
SHSL1: O-succinylhomoserine lyase (L-cysteine) | L-Cysteine + O-Succinyl-L-homoserine → L-Cystathionine + H+ + Succinate | cytosol | 2.5.1.48 | WP_027588436.1 | -

Genes: WP_036938490.1, ASQ49_RS06940, mmuM, ASQ49_RS08095, metW, metX, metK, metH, trxA, msrA, msrB, WP_015069650.1, WP_027588436.1